# Carbon metabolism - Actinoplanes sp. OR16
KEGG pathway acte01200
Organism: Actinoplanes sp. OR16 (Prokaryotes > Bacteria > Actinomycetota > Actinoplanes)
The steps and any description are KEGG's general ones. This genome's genes are matched to them by orthology.
Only part of this genome's gene assignments is listed here.
Class: Pathway map

[Glycolysis (Embden-Meyerhof pathway), glucose => pyruvate (module M00001, complete in this genome)]
Step 1: alpha-D-Glucose => alpha-D-Glucose 6-phosphate. Polyphosphate + alpha-D-Glucose <=> Polyphosphate + alpha-D-Glucose 6-phosphate (R02189, EC 2.7.1.63). Catalysed by polyphosphate glucokinase: ACTI_79860.
Step 2: alpha-D-Glucose 6-phosphate <=> D-Fructose 6-phosphate (R13199, EC 5.3.1.9). Catalysed by glucose-6-phosphate isomerase: pgi (ACTI_72570).
Step 3: D-Fructose 6-phosphate => D-Fructose 1,6-bisphosphate. ATP + D-Fructose 6-phosphate <=> ADP + D-Fructose 1,6-bisphosphate (R00756, EC 2.7.1.11). Catalysed by ATP-dependent phosphofructokinase / diphosphate-dependent phosphofructokinase: pfkA1 (ACTI_35620).
Step 4: D-Fructose 1,6-bisphosphate <=> Glycerone phosphate + D-Glyceraldehyde 3-phosphate (R01068, EC 4.1.2.13). Catalysed by fructose-bisphosphate aldolase, class II: fba (ACTI_22430); fructose-bisphosphate aldolase / 2-amino-3,7-dideoxy-D-threo-hept-6-ulosonate synthase: ACTI_60130.
Step 5: Glycerone phosphate <=> D-Glyceraldehyde 3-phosphate. D-Glyceraldehyde 3-phosphate <=> Glycerone phosphate (R01015, EC 5.3.1.1). Catalysed by triosephosphate isomerase (TIM): tpiA (ACTI_37290).
Step 6: D-Glyceraldehyde 3-phosphate <=> 3-Phospho-D-glyceroyl phosphate. Reaction R01061 or R01063.
Step 7: 3-Phospho-D-glyceroyl phosphate <=> 3-Phospho-D-glycerate. ATP + 3-Phospho-D-glycerate <=> ADP + 3-Phospho-D-glyceroyl phosphate (R01512, EC 2.7.2.3). Catalysed by phosphoglycerate kinase: pgk (ACTI_37280).
Step 8: 3-Phospho-D-glycerate <=> 2-Phospho-D-glycerate. 2-Phospho-D-glycerate <=> 3-Phospho-D-glycerate (R01518, EC 5.4.2.11). Catalysed by 2,3-bisphosphoglycerate-dependent phosphoglycerate mutase: ACTI_02240, gpmA (ACTI_16140).
Step 9: 2-Phospho-D-glycerate <=> Phosphoenolpyruvate. 2-Phospho-D-glycerate <=> Phosphoenolpyruvate + H2O (R00658, EC 4.2.1.11). Catalysed by enolase 1/2/3: eno1 (ACTI_28410).
Step 10: Phosphoenolpyruvate => Pyruvate. ATP + Pyruvate <=> ADP + Phosphoenolpyruvate (R00200, EC 2.7.1.40). Catalysed by pyruvate kinase: pyk (ACTI_36880).

[Citrate cycle (TCA cycle, Krebs cycle) (module M00009, complete in this genome)]
Step 1: Acetyl-CoA + Oxaloacetate <=> Citrate. Citrate + CoA <=> Acetyl-CoA + H2O + Oxaloacetate (R00351, EC 2.3.3.1). Catalysed by citrate synthase: gltA_2 (ACTI_79680).
Step 2: Citrate => Isocitrate. Citrate <=> cis-Aconitate + H2O (R01325, EC 4.2.1.3). Catalysed by aconitate hydratase A / 2-methylisocitrate dehydratase: ACTI_38100. Then: Isocitrate <=> cis-Aconitate + H2O (R01900, EC 4.2.1.3). Catalysed by aconitate hydratase A / 2-methylisocitrate dehydratase: ACTI_38100. Alternatively: Citrate <=> Isocitrate (R01324, EC 4.2.1.3). Catalysed by aconitate hydratase A / 2-methylisocitrate dehydratase: ACTI_38100.
Step 3: Isocitrate => 2-Oxoglutarate. Isocitrate + NADP+ <=> Oxalosuccinate + NADPH + H+ (R01899, EC 1.1.1.42). Catalysed by isocitrate dehydrogenase: icd1 (ACTI_28030). Then: Oxalosuccinate <=> 2-Oxoglutarate + CO2 (R00268, EC 1.1.1.42). Catalysed by isocitrate dehydrogenase: icd1. Alternatively: Isocitrate + NADP+ <=> 2-Oxoglutarate + CO2 + NADPH + H+ (R00267, EC 1.1.1.42). Catalysed by isocitrate dehydrogenase: icd1.
Step 4: 2-Oxoglutarate + Enzyme N6-(lipoyl)lysine => [Dihydrolipoyllysine-residue succinyltransferase] S-succinyldihydrolipoyllysine. 2-Oxoglutarate + Thiamin diphosphate <=> 3-Carboxy-1-hydroxypropyl-ThPP + CO2 (R00621, EC 1.2.4.2). Catalysed by multifunctional 2-oxoglutarate metabolism enzyme: kgd (ACTI_12900). Then: 3-Carboxy-1-hydroxypropyl-ThPP + Enzyme N6-(lipoyl)lysine <=> [Dihydrolipoyllysine-residue succinyltransferase] S-succinyldihydrolipoyllysine + Thiamin diphosphate (R03316, EC 1.2.4.2). Catalysed by multifunctional 2-oxoglutarate metabolism enzyme: kgd. Alternatively: 2-Oxoglutarate + Enzyme N6-(lipoyl)lysine <=> [Dihydrolipoyllysine-residue succinyltransferase] S-succinyldihydrolipoyllysine + CO2 (R01700, EC 1.2.4.2). Catalysed by multifunctional 2-oxoglutarate metabolism enzyme: kgd.
Step 5: [Dihydrolipoyllysine-residue succinyltransferase] S-succinyldihydrolipoyllysine => Succinyl-CoA + Enzyme N6-(dihydrolipoyl)lysine. Succinyl-CoA + Enzyme N6-(dihydrolipoyl)lysine <=> CoA + [Dihydrolipoyllysine-residue succinyltransferase] S-succinyldihydrolipoyllysine (R02570, EC 2.3.1.61). Catalysed by multifunctional 2-oxoglutarate metabolism enzyme: kgd.
Step 6: Enzyme N6-(dihydrolipoyl)lysine => Enzyme N6-(lipoyl)lysine. Enzyme N6-(dihydrolipoyl)lysine + NAD+ <=> Enzyme N6-(lipoyl)lysine + NADH + H+ (R07618, EC 1.8.1.4). Catalysed by dihydrolipoyl dehydrogenase: pdhD_2 (ACTI_34910).
- Alternative to steps 4-5: 2-Oxoglutarate <=> Succinyl-CoA. 2 Reduced ferredoxin + Succinyl-CoA + CO2 + 2 H+ <=> 2 Oxidized ferredoxin + 2-Oxoglutarate + CoA (R01197, EC 1.2.7.11, 1.2.7.3). Catalysed by 2-oxoglutarate/2-oxoacid ferredoxin oxidoreductase subunit alpha: ACTI_15810; 2-oxoglutarate/2-oxoacid ferredoxin oxidoreductase subunit beta: ACTI_15820.
Step 7: Succinyl-CoA <=> Succinate. ATP + Succinate + CoA <=> ADP + Orthophosphate + Succinyl-CoA (R00405, EC 6.2.1.5). Catalysed by succinyl-CoA synthetase alpha subunit: ACTI_27970; succinyl-CoA synthetase beta subunit: sucC1 (ACTI_27960).
Step 8: Succinate <=> Fumarate. Quinone + Succinate <=> Hydroquinone + Fumarate (R02164, EC 1.3.5.1). Catalysed by succinate dehydrogenase flavoprotein subunit: sdhA_1 (ACTI_13810), sdhA_2 (ACTI_35940); succinate dehydrogenase iron-sulfur subunit: ACTI_13820, sdhB (ACTI_35930); succinate dehydrogenase cytochrome b subunit: ACTI_35950.
Step 9: Fumarate <=> (S)-Malate. (S)-Malate <=> Fumarate + H2O (R01082, EC 4.2.1.2). Catalysed by fumarate hydratase, class I: ACTI_17490; fumarate hydratase, class II: fumC (ACTI_17460).
Step 10: (S)-Malate <=> Oxaloacetate. (S)-Malate + NAD+ <=> Oxaloacetate + NADH + H+ (R00342, EC 1.1.1.37). Catalysed by malate dehydrogenase: mdh (ACTI_53300).

[Pentose phosphate pathway, oxidative phase, glucose-6P => ribulose-5P (module M00006, complete in this genome)]
Step 1: beta-D-Glucose 6-phosphate => D-Glucono-1,5-lactone 6-phosphate. beta-D-Glucose 6-phosphate + NADP+ <=> D-Glucono-1,5-lactone 6-phosphate + NADPH + H+ (R02736, EC 1.1.1.363, 1.1.1.49). Catalysed by glucose-6-phosphate 1-dehydrogenase: zwf_1 (ACTI_37350), zwf1 (ACTI_51980), zwf_2 (ACTI_77100), zwf_3 (ACTI_83130). Alternatively: beta-D-Glucose 6-phosphate + NAD+ <=> D-Glucono-1,5-lactone 6-phosphate + NADH + H+ (R10907, EC 1.1.1.363). Catalysed by glucose-6-phosphate 1-dehydrogenase: zwf_1, zwf1, zwf_2, zwf_3.
Step 2: D-Glucono-1,5-lactone 6-phosphate => 6-Phospho-D-gluconate. D-Glucono-1,5-lactone 6-phosphate + H2O <=> 6-Phospho-D-gluconate (R02035, EC 3.1.1.31). Catalysed by 6-phosphogluconolactonase: pgl (ACTI_37330); 6-phosphogluconolactonase: ACTI_31000.
Step 3: 6-Phospho-D-gluconate => D-Ribulose 5-phosphate. 6-Phospho-D-gluconate + NADP+ <=> D-Ribulose 5-phosphate + CO2 + NADPH + H+ (R01528, EC 1.1.1.44). Catalysed by 6-phosphogluconate dehydrogenase: gnd_1 (ACTI_21360), gnd_2 (ACTI_71480). Alternatively: 6-Phospho-D-gluconate + NAD+ <=> D-Ribulose 5-phosphate + CO2 + NADH + H+ (R10221, EC 1.1.1.343). Catalysed by 6-phosphogluconate dehydrogenase: gnd_1, gnd_2.

[Glyoxylate cycle (module M00012, complete in this genome)]
Step 1: Acetyl-CoA + Oxaloacetate <=> Citrate. Reaction R00351 (gltA_2), as in step 1 of module M00009.
Step 2: Citrate => cis-Aconitate. Reaction R01325 (ACTI_38100), as in step 2 of module M00009.
Step 3: cis-Aconitate => Isocitrate. Reaction R01900 (ACTI_38100), as in step 2 of module M00009.
Step 4: Isocitrate => Glyoxylate. Isocitrate <=> Succinate + Glyoxylate (R00479, EC 4.1.3.1). Catalysed by isocitrate/methylisocitrate lyase: ACTI_77530.
Step 5: Acetyl-CoA + Glyoxylate <=> (S)-Malate. (S)-Malate + CoA <=> Acetyl-CoA + H2O + Glyoxylate (R00472, EC 2.3.3.9). Catalysed by malate synthase: aceB_1 (ACTI_03970), aceB_2 (ACTI_77540).
Step 6: (S)-Malate <=> Oxaloacetate. Reaction R00342 (mdh), as in step 10 of module M00009.

[Glycine cleavage system (module M00621, complete in this genome)]
Step 1: Glycine + Lipoylprotein <=> [Protein]-S8-aminomethyldihydrolipoyllysine + CO2 (R03425, EC 1.4.4.2). Catalysed by glycine cleavage system P protein (glycine dehydrogenase): gcvP (ACTI_63470).
Step 2: [Protein]-S8-aminomethyldihydrolipoyllysine + Tetrahydrofolate <=> Dihydrolipoylprotein + 5,10-Methylenetetrahydrofolate + Ammonia (R04125, EC 2.1.2.10). Catalysed by glycine cleavage system T protein (aminomethyltransferase): gcvT_1 (ACTI_34940), gcvT_2 (ACTI_70550).
Step 3: Dihydrolipoylprotein => Lipoylprotein. Dihydrolipoylprotein + NAD+ <=> Lipoylprotein + NADH + H+ (R03815, EC 1.8.1.4). Catalysed by dihydrolipoyl dehydrogenase: pdhD_2.
Step 4: From the substrate of step 2: Glycine + Tetrahydrofolate => Ammonia + 5,10-Methylenetetrahydrofolate. Glycine + Tetrahydrofolate + NAD+ <=> 5,10-Methylenetetrahydrofolate + Ammonia + CO2 + NADH + H+ (R01221, EC 1.4.1.27). Catalysed by glycine cleavage system P protein (glycine dehydrogenase): gcvP; dihydrolipoyl dehydrogenase: pdhD_2; glycine cleavage system T protein (aminomethyltransferase): gcvT_1, gcvT_2; glycine cleavage system H protein: gcvH_1 (ACTI_70540), gcvH_2 (ACTI_76780).

[Serine biosynthesis, glycerate-3P => serine (module M00020, complete in this genome)]
Step 1: 3-Phospho-D-glycerate => 3-Phosphonooxypyruvate. 3-Phospho-D-glycerate + NAD+ <=> 3-Phosphonooxypyruvate + NADH + H+ (R01513, EC 1.1.1.95). Catalysed by D-3-phosphoglycerate dehydrogenase / 2-oxoglutarate reductase: ACTI_11340, serA (ACTI_31340).
Step 2: 3-Phosphonooxypyruvate => O-Phospho-L-serine. O-Phospho-L-serine + 2-Oxoglutarate <=> 3-Phosphonooxypyruvate + L-Glutamate (R04173, EC 2.6.1.52). Catalysed by phosphoserine aminotransferase: serC (ACTI_24640).
Step 3: O-Phospho-L-serine => L-Serine. O-Phospho-L-serine + H2O <=> L-Serine + Orthophosphate (R00582, EC 3.1.3.3). Catalysed by phosphoserine phosphatase: ACTI_83760.

[Phosphate acetyltransferase-acetate kinase pathway, acetyl-CoA => acetate (module M00579, complete in this genome)]
Step 1: Acetyl-CoA <=> Acetyl phosphate. Acetyl-CoA + Orthophosphate <=> CoA + Acetyl phosphate (R00230, EC 2.3.1.8). Catalysed by phosphate acetyltransferase: pta (ACTI_12920).
Step 2: Acetyl phosphate <=> Acetate. ATP + Acetate <=> ADP + Acetyl phosphate (R00315, EC 2.7.2.1). Catalysed by acetate kinase: ackA (ACTI_12930).

[Reductive citrate cycle (Arnon-Buchanan cycle) (module M00173, partly present)]
Step 1: Acetyl-CoA <=> Pyruvate. 2 Reduced ferredoxin + Acetyl-CoA + CO2 + 2 H+ <=> 2 Oxidized ferredoxin + Pyruvate + CoA (R01196, EC 1.2.7.11). Catalysed by 2-oxoglutarate/2-oxoacid ferredoxin oxidoreductase subunit alpha: ACTI_15810; 2-oxoglutarate/2-oxoacid ferredoxin oxidoreductase subunit beta: ACTI_15820.
Step 2: Pyruvate => Phosphoenolpyruvate. ATP + Pyruvate + Orthophosphate <=> AMP + Phosphoenolpyruvate + Diphosphate (R00206, EC 2.7.9.1). Catalysed by pyruvate, orthophosphate dikinase: ACTI_44830.
Step 3: Phosphoenolpyruvate => Oxaloacetate. Orthophosphate + Oxaloacetate <=> H2O + Phosphoenolpyruvate + CO2 (R00345, EC 4.1.1.31). Catalysed by phosphoenolpyruvate carboxylase: ppc (ACTI_28250).
Step 4: Oxaloacetate <=> (S)-Malate. Reaction R00342 (mdh), as in step 10 of module M00009.
Step 5: (S)-Malate <=> Fumarate. Reaction R01082 (ACTI_17490, fumC), as in step 9 of module M00009.
Step 6: Fumarate <=> Succinate. Reaction R02164 (sdhA_1, sdhA_2, ACTI_13820, sdhB, ACTI_35950), as in step 8 of module M00009.
Step 7: Succinate <=> Succinyl-CoA. Reaction R00405 (ACTI_27970, sucC1), as in step 7 of module M00009.
Step 8: Succinyl-CoA <=> 2-Oxoglutarate. Reaction R01197 (ACTI_15810, ACTI_15820), as in the alternative to steps 4-5 of module M00009.
Step 9: 2-Oxoglutarate <=> Isocitrate. Reaction R00267 (icd1), as in step 3 of module M00009.
Step 10: Isocitrate => cis-Aconitate. Reaction R01900 (ACTI_38100), as in step 2 of module M00009.
Step 11: cis-Aconitate => Citrate. Reaction R01325 (ACTI_38100), as in step 2 of module M00009.
Step 12: Citrate => (3S)-Citryl-CoA. Reaction R01322.
Step 13: (3S)-Citryl-CoA => Oxaloacetate + Acetyl-CoA. Reaction R00354.

[Pentose phosphate pathway (Pentose phosphate cycle) (module M00004, partly present)]
Step 1: beta-D-Glucose 6-phosphate => D-Glucono-1,5-lactone 6-phosphate. Reaction R02736 (zwf_1, zwf1, zwf_2, zwf_3), as in step 1 of module M00006. Alternatively: Reaction R10907 (zwf_1, zwf1, zwf_2, zwf_3), as in step 1 of module M00006.
Step 2: D-Glucono-1,5-lactone 6-phosphate => 6-Phospho-D-gluconate. Reaction R02035 (pgl, ACTI_31000), as in step 2 of module M00006.
Step 3: 6-Phospho-D-gluconate => D-Ribulose 5-phosphate. Reaction R01528 (gnd_1, gnd_2), as in step 3 of module M00006. Alternatively: Reaction R10221 (gnd_1, gnd_2), as in step 3 of module M00006.
Step 4: D-Ribulose 5-phosphate <=> D-Xylulose 5-phosphate (R01529, EC 5.1.3.1). Catalysed by ribulose-phosphate 3-epimerase: rpe (ACTI_02180).
Step 5: From the product of step 3: D-Ribulose 5-phosphate <=> D-Ribose 5-phosphate. Reaction R01056.
Step 6: D-Ribose 5-phosphate + D-Xylulose 5-phosphate <=> Sedoheptulose 7-phosphate + D-Glyceraldehyde 3-phosphate. Reaction R01641.
Step 7: Sedoheptulose 7-phosphate + D-Glyceraldehyde 3-phosphate <=> D-Erythrose 4-phosphate + D-Fructose 6-phosphate (R08575, EC 2.2.1.2). Catalysed by transaldolase: talA (ACTI_37360).
Step 8: D-Erythrose 4-phosphate + D-Xylulose 5-phosphate <=> D-Fructose 6-phosphate + D-Glyceraldehyde 3-phosphate. Reaction R01067.
Step 9: D-Fructose 6-phosphate <=> alpha-D-Glucose 6-phosphate. Reaction R13199 (pgi), as in step 2 of module M00001.
Step 10: alpha-D-Glucose 6-phosphate <=> beta-D-Glucose 6-phosphate (R02739, EC 5.3.1.9). Catalysed by glucose-6-phosphate isomerase: pgi.

[Reductive pentose phosphate cycle (Calvin cycle) (module M00165, partly present)]
Step 1: CO2 + D-Ribulose 1,5-bisphosphate => 3-Phospho-D-glycerate. Reaction R00024.
Step 2: 3-Phospho-D-glycerate <=> 3-Phospho-D-glyceroyl phosphate. Reaction R01512 (pgk), as in step 7 of module M00001.
Step 3: 3-Phospho-D-glyceroyl phosphate <=> D-Glyceraldehyde 3-phosphate. Reaction R01061 or R01063.
Step 4: D-Glyceraldehyde 3-phosphate <=> Glycerone phosphate. Reaction R01015 (tpiA), as in step 5 of module M00001.
Step 5: D-Glyceraldehyde 3-phosphate + Glycerone phosphate <=> D-Fructose 1,6-bisphosphate. Reaction R01068 (fba, ACTI_60130), as in step 4 of module M00001.
Step 6: D-Fructose 1,6-bisphosphate => D-Fructose 6-phosphate. D-Fructose 1,6-bisphosphate + H2O <=> D-Fructose 6-phosphate + Orthophosphate (R00762, EC 3.1.3.11). Catalysed by fructose-1,6-bisphosphatase II: glpX (ACTI_14260).
Step 7: D-Fructose 6-phosphate + D-Glyceraldehyde 3-phosphate <=> D-Erythrose 4-phosphate + D-Xylulose 5-phosphate. Reaction R01067.
Step 8: D-Erythrose 4-phosphate + Glycerone phosphate => Sedoheptulose 1,7-bisphosphate. Sedoheptulose 1,7-bisphosphate <=> Glycerone phosphate + D-Erythrose 4-phosphate (R01829, EC 4.1.2.13). Catalysed by fructose-bisphosphate aldolase, class II: fba.
Step 9: From the product of step 7: D-Erythrose 4-phosphate + D-Fructose 6-phosphate <=> Sedoheptulose 7-phosphate + D-Glyceraldehyde 3-phosphate. Reaction R08575 (talA), as in step 7 of module M00004.
Step 10: From the product of step 8: Sedoheptulose 1,7-bisphosphate => Sedoheptulose 7-phosphate. Reaction R01845.
Step 11: Sedoheptulose 7-phosphate + D-Glyceraldehyde 3-phosphate <=> D-Ribose 5-phosphate + D-Xylulose 5-phosphate. Reaction R01641.
Step 12: D-Ribose 5-phosphate <=> D-Ribulose 5-phosphate. Reaction R01056.
Step 13: From the product of step 11: D-Xylulose 5-phosphate <=> D-Ribulose 5-phosphate. Reaction R01529 (rpe), as in step 4 of module M00004.
Step 14: D-Ribulose 5-phosphate => D-Ribulose 1,5-bisphosphate. Reaction R01523.

[Propanoyl-CoA metabolism, propanoyl-CoA => succinyl-CoA (module M00741, partly present)]
Step 1: Propanoyl-CoA => (S)-Methylmalonyl-CoA. ATP + Propanoyl-CoA + HCO3- <=> ADP + Orthophosphate + (S)-Methylmalonyl-CoA (R01859, EC 6.4.1.3). Catalysed by acetyl-CoA/propionyl-CoA/long-chain acyl-CoA carboxylase, biotin carboxylase, biotin carboxyl carrier protein: ACTI_14490; acetyl-CoA/propionyl-CoA carboxylase carboxyl transferase subunit: ACTI_34080; propionyl-CoA/long-chain acyl-CoA carboxylase carboxyl transferase subunit: ACTI_14410.
Step 2: (S)-Methylmalonyl-CoA => (R)-Methylmalonyl-CoA. (R)-Methylmalonyl-CoA <=> (S)-Methylmalonyl-CoA (R02765, EC 5.1.99.1). Catalysed by methylmalonyl-CoA/ethylmalonyl-CoA epimerase: mce (ACTI_11840).
Step 3: (R)-Methylmalonyl-CoA <=> Succinyl-CoA (R00833, EC 5.4.99.2). Catalysed by methylmalonyl-CoA mutase, N-terminal domain: ACTI_14590.

[Further reactions]
- Acetyl-CoA => Malonyl-CoA. ATP + Acetyl-CoA + HCO3- <=> ADP + Orthophosphate + Malonyl-CoA (R00742, EC 6.4.1.2). Catalysed by acetyl-CoA carboxylase, biotin carboxylase subunit: accC (ACTI_21590); acetyl-CoA carboxylase biotin carboxyl carrier protein: ACTI_13100; acetyl-CoA/propionyl-CoA/long-chain acyl-CoA carboxylase, biotin carboxylase, biotin carboxyl carrier protein: ACTI_14490; acetyl-CoA/propionyl-CoA carboxylase carboxyl transferase subunit: ACTI_34080.
- 3-Hydroxypropionyl-CoA => Propenoyl-CoA. 3-Hydroxypropionyl-CoA <=> Propenoyl-CoA + H2O (R03045, EC 4.2.1.116, 4.2.1.17). Catalysed by 3-hydroxyacyl-CoA dehydrogenase / enoyl-CoA hydratase / 3-hydroxybutyryl-CoA epimerase: ACTI_00670; 3-hydroxypropionyl-coenzyme A dehydratase: ACTI_45900.
- Crotonoyl-CoA <=> (S)-3-Hydroxybutanoyl-CoA. (S)-3-Hydroxybutanoyl-CoA <=> Crotonoyl-CoA + H2O (R03026, EC 4.2.1.17). Catalysed by 3-hydroxyacyl-CoA dehydrogenase / enoyl-CoA hydratase / 3-hydroxybutyryl-CoA epimerase: ACTI_00670.
- (S)-3-Hydroxybutanoyl-CoA <=> Acetoacetyl-CoA. (S)-3-Hydroxybutanoyl-CoA + NAD+ <=> Acetoacetyl-CoA + NADH + H+ (R01975, EC 1.1.1.35). Catalysed by 3-hydroxyacyl-CoA dehydrogenase / enoyl-CoA hydratase / 3-hydroxybutyryl-CoA epimerase: ACTI_00670.
- Acetoacetyl-CoA <=> Acetyl-CoA. 2 Acetyl-CoA <=> CoA + Acetoacetyl-CoA (R00238, EC 2.3.1.9). Catalysed by acetyl-CoA C-acetyltransferase: ACTI_11830, atoB_1 (ACTI_28580), ACTI_51830.
- (2S)-Ethylmalonyl-CoA <=> (2R)-Ethylmalonyl-CoA (R09979, EC 5.1.99.1). Catalysed by methylmalonyl-CoA/ethylmalonyl-CoA epimerase: mce.
- Hydrogen peroxide => Oxygen. 2 Hydrogen peroxide <=> Oxygen + 2 H2O (R00009, EC 1.11.1.6). Catalysed by catalase: ACTI_56440.
- Glycine => L-Serine. 5,10-Methylenetetrahydrofolate + Glycine + H2O <=> Tetrahydrofolate + L-Serine (R00945, EC 2.1.2.1). Catalysed by glycine hydroxymethyltransferase: glyA_1 (ACTI_12160), glyA_2 (ACTI_25420).
- (S)-Malate <=> Pyruvate. (S)-Malate + NAD+ <=> Pyruvate + CO2 + NADH + H+ (R00214, EC 1.1.1.38). Catalysed by malate dehydrogenase (oxaloacetate-decarboxylating): sfcA (ACTI_09270), ACTI_12960.
- Acetate => Acetyl-CoA. ATP + Acetate + CoA <=> AMP + Diphosphate + Acetyl-CoA (R00235, EC 6.2.1.1). Catalysed by acetyl-CoA synthetase: acsA_1 (ACTI_23900), acs (ACTI_49340).
- 10-Formyltetrahydrofolate => 5,10-Methenyltetrahydrofolate. 5,10-Methenyltetrahydrofolate + H2O <=> 10-Formyltetrahydrofolate + H+ (R01655, EC 3.5.4.9). Catalysed by methylenetetrahydrofolate dehydrogenase (NADP+) / methenyltetrahydrofolate cyclohydrolase: folD (ACTI_08740).
- 5,10-Methenyltetrahydrofolate => 5,10-Methylenetetrahydrofolate. 5,10-Methylenetetrahydrofolate + NADP+ <=> 5,10-Methenyltetrahydrofolate + NADPH (R01220, EC 1.5.1.5). Catalysed by methylenetetrahydrofolate dehydrogenase (NADP+) / methenyltetrahydrofolate cyclohydrolase: folD.
- 5,10-Methylenetetrahydrofolate => 5-Methyltetrahydrofolate. 5-Methyltetrahydrofolate + NAD+ <=> 5,10-Methylenetetrahydrofolate + NADH + H+ (R07168, EC 1.5.1.54). Catalysed by methylenetetrahydrofolate reductase (NADH): ACTI_35830.
- Propanoyl-CoA => Propenoyl-CoA. Propanoyl-CoA + Oxygen <=> Propenoyl-CoA + Hydrogen peroxide (R12356, EC 1.3.3.6). Catalysed by acyl-CoA oxidase: ACTI_82100.
- 3-Oxopropanoate => Acetyl-CoA. 3-Oxopropanoate + CoA + NAD+ <=> Acetyl-CoA + CO2 + NADH + H+ (R00705, EC 1.2.1.18, 1.2.1.27). Catalysed by malonate-semialdehyde dehydrogenase (acetylating) / methylmalonate-semialdehyde dehydrogenase: mmsA_1 (ACTI_56170), mmsA_2 (ACTI_72040).
- 3-Oxopropanoate => Acetyl-CoA. 3-Oxopropanoate + CoA + NADP+ <=> Acetyl-CoA + CO2 + NADPH + H+ (R00706, EC 1.2.1.18). Catalysed by malonate-semialdehyde dehydrogenase (acetylating) / methylmalonate-semialdehyde dehydrogenase: mmsA_1, mmsA_2.
- 2-Dehydro-3-deoxy-D-gluconate => 2-Dehydro-3-deoxy-6-phospho-D-gluconate. ATP + 2-Dehydro-3-deoxy-D-gluconate <=> ADP + 2-Dehydro-3-deoxy-6-phospho-D-gluconate (R01541, EC 2.7.1.45). Catalysed by 2-dehydro-3-deoxygluconokinase: ACTI_70190.
- D-Ribose 5-phosphate <=> 5-Phospho-alpha-D-ribose 1-diphosphate. ATP + D-Ribose 5-phosphate <=> AMP + 5-Phospho-alpha-D-ribose 1-diphosphate (R01049, EC 2.7.6.1). Catalysed by ribose-phosphate pyrophosphokinase: ACTI_05130, prsA (ACTI_15030).
- (Z)-But-2-ene-1,2,3-tricarboxylate <=> (2S,3R)-3-Hydroxybutane-1,2,3-tricarboxylate. (2S,3R)-3-Hydroxybutane-1,2,3-tricarboxylate <=> (Z)-But-2-ene-1,2,3-tricarboxylate + H2O (R04425, EC 4.2.1.99). Catalysed by aconitate hydratase A / 2-methylisocitrate dehydratase: ACTI_38100.
- Pyruvate => Acetyl-CoA. Pyruvate + CoA + NAD+ <=> Acetyl-CoA + CO2 + NADH + H+ (R00209, EC 1.2.1.104). Catalysed by pyruvate dehydrogenase E1 component: aceE_1 (ACTI_34190), aceE_2 (ACTI_52910); dihydrolipoyl dehydrogenase: pdhD_2; pyruvate dehydrogenase E2 component (dihydrolipoyllysine-residue acetyltransferase): sucB (ACTI_34900).
- Butanoyl-CoA => Crotonoyl-CoA. Butanoyl-CoA + FAD <=> FADH2 + Crotonoyl-CoA (R01175, EC 1.3.3.6). Catalysed by acyl-CoA oxidase: ACTI_82100.
- (S)-3-Hydroxybutanoyl-CoA <=> Acetoacetyl-CoA. (S)-3-Hydroxybutanoyl-CoA + NADP+ <=> Acetoacetyl-CoA + NADPH + H+ (R01976, EC 1.1.1.157). Catalysed by 3-hydroxybutyryl-CoA dehydrogenase: ACTI_11990.
- 2-Oxoglutarate => Succinyl-CoA. 2-Oxoglutarate + CoA + NAD+ <=> Succinyl-CoA + CO2 + NADH + H+ (R08549, EC 1.2.1.105). Catalysed by dihydrolipoyl dehydrogenase: pdhD_2; multifunctional 2-oxoglutarate metabolism enzyme: kgd.
- alpha-D-Glucose 6-phosphate <=> beta-D-Fructose 6-phosphate (R02740, EC 5.3.1.9). Catalysed by glucose-6-phosphate isomerase: pgi.
- L-Serine => Ammonia + Pyruvate. L-Serine <=> Pyruvate + Ammonia (R00220, EC 4.3.1.17, 4.3.1.19). Catalysed by L-serine dehydratase: sdaA_1 (ACTI_67270), sdaA_2 (ACTI_70530); threonine dehydratase: ACTI_09320, ilvA_1 (ACTI_28800), ilvA_2 (ACTI_34360).
- Ammonia => Carbamoyl phosphate. ATP + Ammonia + HCO3- <=> ADP + Carbamoyl phosphate + H2O (R00150, EC 2.7.2.2). Catalysed by carbamate kinase: ACTI_74400.
- Formate => CO2. Formate + NAD+ <=> H+ + CO2 + NADH (R00519, EC 1.17.1.9). Catalysed by formate dehydrogenase major subunit: ACTI_83860; formate dehydrogenase iron-sulfur subunit: ACTI_83850.
- Formaldehyde => Formate. Formaldehyde + NAD+ + H2O <=> Formate + NADH + H+ (R00604, EC 1.2.1.46). Catalysed by glutathione-independent formaldehyde dehydrogenase: ACTI_05800, yycR (ACTI_82820).
- Formaldehyde => Formate. S-(Hydroxymethyl)glutathione + NAD+ <=> S-Formylglutathione + NADH + H+ (R06983, EC 1.1.1.284). Catalysed by S-(hydroxymethyl)glutathione dehydrogenase / alcohol dehydrogenase: ACTI_13960, ACTI_73810.

[Modules complete in this genome]
- Serine biosynthesis, glycerate-3P => serine (M00020)
- Citrate cycle, first carbon oxidation, oxaloacetate => 2-oxoglutarate (M00010)
- Citrate cycle, second carbon oxidation, 2-oxoglutarate => oxaloacetate (M00011)
- Glyoxylate cycle (M00012)
- Glycolysis, core module involving three-carbon compounds (M00002)
- PRPP biosynthesis, ribose-5P => PRPP (M00005)
- Pentose phosphate pathway, oxidative phase, glucose-6P => ribulose-5P (M00006)
- Glycolysis (Embden-Meyerhof pathway), glucose => pyruvate (M00001)
- Pentose phosphate pathway, non-oxidative phase, fructose-6P => ribose-5P (M00007)
- Citrate cycle (TCA cycle, Krebs cycle) (M00009)
- Glycine cleavage system (M00621)
- Phosphate acetyltransferase-acetate kinase pathway, acetyl-CoA => acetate (M00579)
- CAM (Crassulacean acid metabolism), dark (M00168)
- Pyruvate oxidation, pyruvate => acetyl-CoA (M00307)
